Protein export - Streptococcus pyogenes MGAS15252 (serotype M59)
KEGG pathway stg03060
Organism: Streptococcus pyogenes MGAS15252 (serotype M59) (Prokaryotes > Bacteria > Bacilli > Streptococcus)
The steps and any description are KEGG's general ones. This genome's genes are matched to them by orthology.
Class: Genetic Information Processing > Folding, sorting and degradation

The protein export is the active transport of proteins from the cytoplasm to the exterior of the cell, or to the periplasmic compartment in Gram-negative bacteria. The sec dependent pathway is the general protein export system that transports newly synthesized proteins into or across the cell membrane. The translocation channel is formed from a conserved trimeric membrane protein complex, called the Sec61/SecY complex. The twin-arginine translocation (Tat) pathway is another protein transport system that transports folded proteins in bacteria, archaea, and chloroplasts. Many Tat systems comprise three functionally different membrane proteins, TatA, TatB, and TatC, but TatA and TatE seem to have overlapping functions, with TatA having by far the more important role.

## Genes
- secY (MGAS15252_0084): preprotein translocase subunit SecY [K03076]
- secE (MGAS15252_1595): preprotein translocase subunit SecE [K03073]
- secG (MGAS15252_0442): preprotein translocase subunit SecG [K03075]
- yajC (MGAS15252_1523): preprotein translocase subunit YajC [K03210]
- MGAS15252_0236: preprotein translocase protein [K03217]
- oxaA (MGAS15252_0323): OxaA-like protein precursor [K03217]
- secA (MGAS15252_1380): preprotein translocase subunit SecA [K03070; EC 7.4.2.8]
- ffh (MGAS15252_0912): Signal recognition particle, FfH [K03106; EC 3.6.5.4]
- ftsY (MGAS15252_0500): signal recognition particle receptor protein FtsY [K03110]
- MGAS15252_0145: signal peptidase I protein SipA/LepA [K03100; EC 3.4.21.89]
- lepB.1 (MGAS15252_0989): Signal peptidase I LepB [K03100; EC 3.4.21.89]
- lepB.2 (MGAS15252_1408): putative signal peptidase I protein LepB [K03100; EC 3.4.21.89]
- lspA (MGAS15252_0665): Lipoprotein signal peptidase protein LspA [K03101; EC 3.4.23.36]
